KBase model GCF_000007025.1: Lipopolysaccharide biosynthesis
Organism: Rickettsia conorii str. Malish 7
18 reactions and 8 genes.
The model file names no subsystems; reactions are grouped by the subsystem or pathway that their identifiers have in BiGG, VMH, KEGG or MetaCyc, so a group may be only a fragment of its pathway.

- H2O + Phosphoenolpyruvate + D-Arabinose5-phosphate => Phosphate + 3-Deoxy-D-manno-octulosonate8-phosphate in the cytosol. phosphoenolpyruvate:D-arabinose-5-phosphate C-(1-carboxyvinyl)transferase (phosphate-hydrolysing, 2-carboxy-2-oxoethyl-forming) (EC 2.5.1.55, 4.1.2.16), encoded by kdsA.
- H2O + 3-Deoxy-D-manno-octulosonate8-phosphate => Phosphate + KDO in the cytosol. 3-Deoxy-D-manno-octulosonate-8-phosphate 8-phosphohydrolase (EC 3.1.3.45), no gene assigned.
- CTP + KDO => PPi + H+ + CMP-KDO in the cytosol. CTP:3-deoxy-D-manno-octulosonate cytidylyltransferase (EC 2.7.7.38), encoded by RC_RS02655.
- CMP-KDO + Lipid IV(A) => CMP + H+ + KDO-lipid IV(A) in the cytosol. CMP-3-deoxy-D-manno-oct-2-ulosonate:lipid IVA 3-deoxy-D-manno-oct-2-ulosonate transferase (EC 2.4.99.12), no gene assigned.
- CMP-KDO + KDO-lipid IV(A) => CMP + H+ + kdo2-lipid iva in the cytosol. CMP-3-deoxy-D-manno-oct-2-ulosonate:(KDO)-lipid IVA 3-deoxy-D-manno-oct-2-ulosonate transferase (EC 2.4.99.13), no gene assigned.
- kdo2-lipid iva + Dodecanoyl-ACP => Lauroyl-KDO2-lipid IV(A) + ACP in the cytosol. Endotoxin Synthesis (lauroyl transferase) (EC 2.3.1.-, 2.3.1.241), encoded by RC_RS05440.
- Lauroyl-KDO2-lipid IV(A) + Myristoyl-ACP => kdo2-lipid a + ACP in the cytosol. Endotoxin Synthesis (myristoyl transferase) (EC 2.3.1.-), no gene assigned.
- UDP-N-acetylglucosamine + H+ + HMA => UDP-3-O-(beta-hydroxymyristoyl)-N-acetylglucosamine + ACP in the cytosol. (R)-3-Hydroxytetradecanoly-[acyl-carrier-protein]:UDP-N-acetyl-glucosamine 3-O-(3-hydroxytetradecanoyl)transferase (EC 2.3.1.129), encoded by lpxA.
- H2O + UDP-3-O-(beta-hydroxymyristoyl)-N-acetylglucosamine <=> Acetate + UDP-3-O-(beta-hydroxymyristoyl)-D-glucosamine in the cytosol. UDP-3-O-[(3R)-3-hydroxymyristoyl]-N-acetylglucosamine amidohydrolase (EC 3.5.1.108), encoded by lpxC.
- UDP-3-O-(beta-hydroxymyristoyl)-D-glucosamine + HMA => UDP-2,3-bis(3-hydroxytetradecanoyl)glucosamine + ACP in the cytosol. (3R)-3-hydroxymyristoyl-[acyl-carrier protein]:UDP-3-O-[(3R)-3-hydroxymyristoyl]-alpha-D-glucosamine N-acetyltransferase (EC 2.3.1.191), encoded by lpxD.
- UDP-2,3-bis(3-hydroxytetradecanoyl)glucosamine + Lipid X <=> UDP + Lipid A disaccharide in the cytosol. UDP-2,3-bis(3-hydroxytetradecanoyl)glucosamine:2,3-bis-(3-hydroxytetradecanoyl)-alpha-D-glucosaminyl-1-phosphate 2,3-bis(3-hydroxytetradecanoyl)-glucosaminyltransferase (EC 2.4.1.182), encoded by lpxB.
- ATP + Lipid A disaccharide <=> ADP + H+ + Lipid IV(A) in the cytosol. ATP:2,3,2',3'-tetrakis(3-hydroxytetradecanoyl)-D-glucosaminyl-beta-D-1,6-glucosaminyl-alpha-phosphate 4-O'-phosphotransferase (EC 2.7.1.130), encoded by lpxK.
- H2O + UDP-2,3-bis(3-hydroxytetradecanoyl)glucosamine => 2 H+ + UMP + Lipid X in the cytosol. UDP-2,3-bis[(3R)-3-hydroxymyristoyl]-alpha-D-glucosamine 2,3-bis[(3R)-3-hydroxymyristoyl]-beta-D-glucosaminyl 1-phosphate phosphohydrolase (EC 3.6.1.54), no gene assigned.
- Sedoheptulose7-phosphate => D-Glycero-D-manno-heptose7-phosphate in the cytosol. D-glycero-beta-D-manno-heptose-7-phosphate aldose-ketose-isomerase (EC 5.3.1.28), no gene assigned.
- ATP + D-Glycero-D-manno-heptose7-phosphate => ADP + H+ + D-Glycero-D-manno-heptose1-7-bisphosphate in the cytosol. ATP:D-glycero-beta-D-manno-heptose 7-phosphate 1-phosphotransferase (EC 2.7.1.167), no gene assigned.
- H2O + D-Glycero-D-manno-heptose1-7-bisphosphate => Phosphate + D-Glycero-D-manno-heptose1-phosphate in the cytosol. D-glycero-beta-D-manno-heptose 1,7-bisphosphate 7-phosphohydrolase (EC 3.1.3.82), no gene assigned.
- ATP + D-Glycero-D-manno-heptose1-phosphate => PPi + ADP-D-glycero-D-manno-heptose in the cytosol. ATP:D-glycero-beta-D-manno-heptose 1-phosphate adenylyltransferase (EC 2.7.7.70), no gene assigned.
- ADP-D-glycero-D-manno-heptose => ADP-L-glycero-D-manno-heptose in the cytosol. ADP-D-glycero-D-manno-heptose 6-epimerase (EC 5.1.3.20), no gene assigned.

Genes: lpxK, kdsA, lpxB, lpxD, lpxC, RC_RS02655, RC_RS05440, lpxA